One subsystem of AGORA2 Bacillus mycoides VD078, a genome-scale metabolic model of Bacillus mycoides VD078, version 2.01: 46 reactions and 66 genes.

1. (S)-2-methylbutanoyl-CoA:enzyme N6-(dihydrolipoyl)lysine S-(2-methylbutanoyl)transferase, EC 2.3.1.168
   2-methylbutanoyl-CoA(4-) + dihydrolipoamide <-> S-(2-Methylbutanoyl)-dihydrolipoamide + CoA  (cytosol)
   Genes: III_RS06720

2. 3-methylbutanoyl-CoA:enzyme N6-(dihydrolipoyl)lysine, EC 2.3.1.168
   dihydrolipoamide + Isovaleryl-CoA <-> S-(2-Methylbutanoyl)-dihydrolipoamide + CoA  (cytosol)
   Genes: III_RS06720

3. LPAMMBT2, EC 1.2.4.4
   2-Methyl-1-hydroxybutyl-TPP + lipoamide <-> S-(2-Methylbutanoyl)-dihydrolipoamide + Thiamine diphosphate  (cytosol)
   Genes: III_RS06710 and III_RS06715

4. Branched-chain alpha-keto acid dehydrogenase, E1 component, beta subunit (EC 1.2.4.4)
   3-methyl-2-oxobutanoate + H+ + Thiamine diphosphate -> 2-Methyl-1-hydroxypropyl-TPP + CO2  (cytosol)
   Genes: III_RS06710 and III_RS06715

5. LPAMMPT, EC 1.2.4.4
   2-Methyl-1-hydroxypropyl-TPP + lipoamide <-> S-(2-Methylpropanoyl)-dihydrolipoamide + Thiamine diphosphate  (cytosol)
   Genes: III_RS06715 and III_RS06710

6. 2-methylpropanoyl-coa[c]:enzyme N6-(dihydrolipoyl)lysine, EC 2.3.1.168
   dihydrolipoamide + isobutyryl-CoA(4-) <-> S-(2-Methylpropanoyl)-dihydrolipoamide + CoA  (cytosol)
   Genes: III_RS06720

7. 3 methyl 2 oxopentanoate decarboxylase, EC 1.2.4.4
   3-methyl-2-oxopentanoate + H+ + Thiamine diphosphate -> 2-Methyl-1-hydroxybutyl-TPP + CO2  (cytosol)
   Genes: III_RS06715 and III_RS06710

8. 4-methyl-2-oxopentanoate decarboxylase, EC 1.2.4.4
   4-methyl-2-oxopentanoate + H+ + Thiamine diphosphate -> 3-Methyl-1-hydroxybutyl-TPP + CO2  (cytosol)
   Genes: III_RS06715 and III_RS06710

9. LPAMMBT, EC 1.2.4.4
   3-Methyl-1-hydroxybutyl-TPP + lipoamide <-> S-(3-Methylbutanoyl)-dihydrolipoamide + Thiamine diphosphate  (cytosol)
   Genes: III_RS06715 and III_RS06710

10. (S)-2-Aceto-2-hydroxybutanoate pyruvate-lyase (carboxylating), EC 2.2.1.6
   2-Oxobutanoate + Hydroxy ethyl Thiamin diphosphate <-> (S)-2-Aceto-2-hydroxybutanoate + Thiamine diphosphate  (cytosol)
   Genes: 1053227.3.3641_8.peg or 1053227.3.3642_6.peg or 1053227.3.4054_7.peg or 1053227.3.4055_6.peg

11. (S)-2-Aceto-2-hydroxybutanoate isomerase, EC 1.1.1.86, 5.4.99.3
   (S)-2-Aceto-2-hydroxybutanoate <-> (R)-3-Hydroxy-3-methyl-2-oxopentanoate  (cytosol)
   Genes: (WP_002086743.1 or WP_002168656.1 or III_RS19555 or III_RS17660) or (III_RS17660 or WP_002086743.1 or WP_002168656.1 or III_RS19555)

12. (R)-2,3-Dihydroxy-3-methylpentanoate:NADP+ oxidoreductase, EC 1.1.1.86
   (R)-2,3-Dihydroxy-3-methylpentanoate + NADP+ <-> (R)-3-Hydroxy-3-methyl-2-oxopentanoate + H+ + NADPH  (cytosol)
   Genes: (III_RS17660 or WP_002168656.1 or WP_002086743.1 or III_RS19555) or (WP_002086743.1 or WP_002168656.1 or III_RS19555 or III_RS17660)

13. ketol-acid reductoisomerase (2-Acetolactate), EC 1.1.1.86
   (S)-2-Aceto-2-hydroxybutanoate + H+ + NADPH <-> (R)-2,3-Dihydroxy-3-methylpentanoate + NADP+  (cytosol)
   Genes: 1053227.3.3640.peg or 1053227.3.4053.peg

14. Dihydroxy-acid dehydratase (2,3-dihydroxy-3-methylpentanoate), EC 4.2.1.9
   (R)-2,3-Dihydroxy-3-methylpentanoate -> 3-methyl-2-oxopentanoate + H2O  (cytosol)
   Genes: 1053227.3.3639.peg

15. Isoleucine Transaminase, EC 2.6.1.42
   2-Oxoglutarate + L-isoleucine <-> 3-methyl-2-oxopentanoate + L-glutamate  (cytosol)
   Genes: 1053227.3.3643_18.peg or 1053227.3.4056_18.peg

16. Leucine Transaminase, EC 2.6.1.42, 2.6.1.6, 2.6.1.67
   2-Oxoglutarate + L-leucine <-> 4-methyl-2-oxopentanoate + L-glutamate  (cytosol)
   Genes: 1053227.3.3643_18.peg or 1053227.3.4056_18.peg

17. Valine Transaminase, EC 2.6.1.42, 2.6.1.6
   2-Oxoglutarate + L-valine <-> 3-methyl-2-oxobutanoate + L-glutamate  (cytosol)
   Genes: 1053227.3.3643_18.peg or 1053227.3.4056_18.peg

18. 3-methyl-2-oxobutanoate synthase, EC 2.3.3.13, 4.1.3.12
   3-Carboxy-3-hydroxy-4-methylpentanoate + CoA + H+ <-> 3-methyl-2-oxobutanoate + Acetyl-CoA + H2O  (cytosol)
   Genes: 1053227.3.4052.peg

19. Valine dehydrogenase (NAD+), EC 1.4.1.23
   H2O + NAD+ + L-valine <-> 3-methyl-2-oxobutanoate + H+ + NADH + Ammonium  (cytosol)
   Genes: 1053227.3.1352.peg

20. pyruvatethiamin diphosphate acetaldehydetransferase, EC 2.2.1.6
   H+ + Pyruvate + Thiamine diphosphate -> CO2 + Hydroxy ethyl Thiamin diphosphate  (cytosol)
   Genes: III_RS14175 or ((III_RS19565 or III_RS17670) and (III_RS17665 or WP_000822948.1 or III_RS19560)) or III_RS22150 or (III_RS07665 and III_RS07660) or (WP_002168823.1 or WP_002125517.1 or WP_002168657.1) or III_RS14175

21. 2-Acetolactate pyruvate-lyase (carboxylating), EC 2.2.1.6
   (S)-2-Acetolactate + Thiamine diphosphate <-> Hydroxy ethyl Thiamin diphosphate + Pyruvate  (cytosol)
   Genes: 1053227.3.3641_8.peg or 1053227.3.3642_6.peg or 1053227.3.4054_7.peg or 1053227.3.4055_6.peg

22. acetolactate synthase, EC 2.2.1.6
   H+ + 2 Pyruvate -> (S)-2-Acetolactate + CO2  (cytosol)
   Genes: WP_002168823.1 or WP_002125517.1 or WP_002168657.1

23. (S)-2-Acetolactate isomerase, EC 5.4.99.3, 1.1.1.86
   (S)-2-Acetolactate <-> 2-Oxo-3-hydroxyisovalerate  (cytosol)
   Genes: 1053227.3.3640.peg or 1053227.3.4053.peg

24. ketol-acid reductoisomerase (2,3-dihydroxy-3-methylbutanoate), EC 1.1.1.86
   (R)-2,3-Dihydroxy-3-methylbutanoate + NADP+ <-> 2-Oxo-3-hydroxyisovalerate + H+ + NADPH  (cytosol)
   Genes: 1053227.3.3640.peg or 1053227.3.4053.peg

25. ketol-acid reductoisomerase (2,3-dihydroxy-3-methylbutanoate), EC 1.1.1.86
   (R)-2,3-Dihydroxy-3-methylbutanoate + NADP+ <-> (S)-2-Acetolactate + H+ + NADPH  (cytosol)
   Genes: 1053227.3.3640.peg or 1053227.3.4053.peg

26. Lipoamide synthase, EC 1.2.4.1
   S-Acetyldihydrolipoamide + Thiamine diphosphate -> Hydroxy ethyl Thiamin diphosphate + lipoamide  (cytosol)
   Genes: III_RS07665 and III_RS07660

27. 3-hydroxyisobutyryl-CoA hydrolase, EC 3.1.2.4
   (S)-3-Hydroxyisobutyryl-CoA + H2O -> 3-hydroxy-2-methylpropanoate + CoA + H+  (cytosol)
   Genes: (III_RS15545 or WP_002168444.1) or (III_RS15545 or WP_002168444.1)

28. 3 hydroxyisobutyrate dehydrogenase, EC 1.1.1.31
   3-hydroxy-2-methylpropanoate + NAD+ -> 2-methyl-3-oxopropanoate + H+ + NADH  (cytosol)
   Genes: (WP_002012741.1 or III_RS15560) or (WP_002015954.1 or III_RS02590) or (III_RS15560 or WP_002012741.1)

29. methylmalonate-semialdehyde dehydrogenase, EC 1.2.1.27
   2-methyl-3-oxopropanoate + CoA + NAD+ -> CO2 + NADH + Propanoyl-CoA  (cytosol)
   Genes: III_RS26550 or III_RS15555

30. (S)-2-methylbutanoyl-CoA:oxygen 2,3-oxidoreductase, EC 1.3.8.1
   2 2-methylbutanoyl-CoA(4-) + O2 -> 2 2-methylcrotonoyl-CoA(4-) + 2 H2O  (cytosol)
   Genes: III_RS28610 or III_RS28585 or III_RS01040 or III_RS11955 or III_RS15565 or III_RS01045 or III_RS02600

31. 3-Methylbutanoyl-CoA:(acceptor) 2,3-oxidoreductase, EC 1.3.8.4
   FAD + Isovaleryl-CoA <-> 3-methylbut-2-enoyl-CoA(4-) + FADH2  (cytosol)
   Genes: III_RS14595

32. Methylcrotonyl-CoA carboxylase, EC 6.4.1.4
   3-methylbut-2-enoyl-CoA(4-) + ATP + Bicarbonate <-> trans-3-methylglutaconyl-CoA(5-) + ADP + H+ + phosphate  (cytosol)
   Genes: III_RS14570 and III_RS14590

33. (S)-3-Hydroxy-3-methylglutaryl-CoA hydro-lyase, EC 4.2.1.18
   Hydroxymethylglutaryl-CoA <-> trans-3-methylglutaconyl-CoA(5-) + H2O  (cytosol)
   Genes: III_RS14575 or III_RS14575

34. acyl-CoA dehydrogenase (Isobutiryl-CoA), EC 1.3.8.1
   2 isobutyryl-CoA(4-) + O2 -> 2 2-Methylprop-2-enoyl-CoA + 2 H2O  (cytosol)
   Genes: III_RS15565 or III_RS28585 or III_RS28610 or III_RS01040 or III_RS11955 or III_RS02600 or III_RS01045

35. (2S)-alpha-Leucine 2,3-aminomutase
   L-leucine <-> (3R)-beta-Leucine  (cytosol)
   Genes: WP_002127289.1 or WP_002129654.1 or III_RS03310

36. dihydroxy-acid dehydratase (2,3-dihydroxy-3-methylbutanoate), EC 4.2.1.9
   (R)-2,3-Dihydroxy-3-methylbutanoate -> 3-methyl-2-oxobutanoate + H2O  (cytosol)
   Genes: 1053227.3.3639.peg

37. (2R,3S)-3-methylmalate:NAD+ oxidoreductase
   D-erythro-3-Methylmalate + NAD+ -> 2-Oxobutanoate + CO2 + NADH  (cytosol)
   Genes: 1053227.3.4051.peg

38. 3-isopropylmalate dehydrogenase (EC 1.1.1.85)
   3-Carboxy-2-hydroxy-4-methylpentanoate + NAD+ <-> 3-Carboxy-4-methyl-2-oxopentanoate + H+ + NADH  (cytosol)
   Genes: 1053227.3.4051.peg

39. 2-Oxo-4-methyl-3-carboxypentanoate decarboxylation, EC 1.1.1.85
   3-Carboxy-4-methyl-2-oxopentanoate + H+ -> 4-methyl-2-oxopentanoate + CO2  (cytosol)

40. 3-isopropylmalate dehydratase, EC 4.2.1.33
   3-Carboxy-2-hydroxy-4-methylpentanoate <-> 2-Isopropylmaleate + H2O  (cytosol)
   Genes: 1053227.3.4049_16.peg or 1053227.3.4050_15.peg

41. 2-isopropylmalate hydratase, EC 4.2.1.33
   2-Isopropylmaleate + H2O <-> 3-Carboxy-3-hydroxy-4-methylpentanoate  (cytosol)
   Genes: 1053227.3.4049_16.peg or 1053227.3.4050_15.peg

42. L-leucine:NAD+ oxidoreductase(deaminating) irreversible
   H2O + L-leucine + NAD+ -> 4-methyl-2-oxopentanoate + H+ + NADH + Ammonium  (cytosol)
   Genes: 1053227.3.1352.peg

43. ile-L[c]:nad[c]+ oxidoreductase(deaminating) irreversible
   H2O + L-isoleucine + NAD+ -> 3-methyl-2-oxopentanoate + H+ + NADH + Ammonium  (cytosol)
   Genes: 1053227.3.1352.peg

44. 2-Methylacetyl-CoA thiolase, EC 2.3.1.16
   2-methylacetoacetyl-CoA(4-) + CoA -> Acetyl-CoA + Propanoyl-CoA  (cytosol)
   Genes: III_RS01030 or (III_RS07405 or III_RS09525 or III_RS02595)

45. (2R,3S)-2-methylmalyl-CoA hydro-lyase (2-methylfumaryl-CoA-forming)
   L-erythro-3-Methylmalyl-CoA <-> H2O + H+ + Mesaconyl-CoA  (cytosol)
   Genes: III_RS05020 or WP_002010905.1 or WP_002088868.1 or WP_002032823.1 or WP_002129189.1 or WP_002015489.1 or WP_002168018.1

46. methylmalonate-semialdehyde dehydrogenase (malonic semialdehyde), EC 1.2.1.27
   CoA + 3-oxopropanoate + NAD+ -> Acetyl-CoA + CO2 + NADH  (cytosol)
   Genes: III_RS26550 or III_RS15555

Subsystem: Valine, leucine, and isoleucine metabolism